One subsystem of Lactobacillus salivarius strain CCuG47171 (Tjmoutinho/Lactobacillus), a genome-scale metabolic model of Ligilactobacillus salivarius: 6 reactions and 5 genes.
The model file names no subsystems; reactions are grouped by the subsystem or pathway that their identifiers have in BiGG, VMH, KEGG or MetaCyc, so a group may be only a fragment of its pathway.

1. ATP:thiamine diphosphotransferase, EC 2.7.6.2
   ATP + Thiamin <=> AMP + TPP + H+  (cytosol)
   Genes: 1624__SBML_DOT=SBML_DOT__peg_._1839

2. ATP:thiamin-phosphate phosphotransferase, EC 2.7.4.16
   ATP + H+ + Thiamine phosphate <=> ADP + TPP  (cytosol)
   Genes: 1624__SBML_DOT=SBML_DOT__peg_._1915

3. Thiamin hydrolase, EC 3.5.99.2
   H2O + Thiamin => H+ + Toxopyrimidine + 4-Methyl-5--2-hydroxyethyl-thiazole  (cytosol)
   Genes: 1624__SBML_DOT=SBML_DOT__peg_._652

4. ATP:4-amino-5-hydroxymethyl-2-methylpyrimidine 5-phosphotransferase, EC 2.7.1.49
   ATP + Toxopyrimidine <=> ADP + H+ + 4-Amino-5-phosphomethyl-2-methylpyrimidine  (cytosol)
   Genes: 1624__SBML_DOT=SBML_DOT__peg_._779

5. ATP:4-amino-2-methyl-5-phosphomethylpyrimidine phosphotransferase, EC 2.7.4.7
   ATP + H+ + 4-Amino-5-phosphomethyl-2-methylpyrimidine <=> ADP + 4-Amino-2-methyl-5-diphosphomethylpyrimidine  (cytosol)
   Genes: 1624__SBML_DOT=SBML_DOT__peg_._779

6. 1-Deoxy-D-xylulose-5-phosphate pyruvate-lyase (carboxylating), EC 2.2.1.7
   Pyruvate + H+ + Glyceraldehyde3-phosphate => CO2 + 1-deoxy-D-xylulose5-phosphate  (cytosol)
   Genes: 1624__SBML_DOT=SBML_DOT__peg_._1418

Subsystem: Thiamine metabolism